# Cardiolipin Biosynthesis CL(10:0/16:0/i-18:0/25:0) (SMP0178331)

Organism: Homo sapiens
Category: Metabolite Pathway / Metabolic

## Description
Cardiolipin (CL) is an important component of the inner mitochondrial membrane where it constitutes about 20% of the total lipid composition. It is essential for the optimal function of numerous enzymes that are involved in mitochondrial energy metabolism (Wikipedia). Cardiolipin biosynthesis occurs mainly in the mitochondria, but there also exists an alternative synthesis route for CDP-diacylglycerol that takes place in the endoplasmic reticulum. This second route may supplement this pathway. All membrane-localized enzymes are coloured dark green in the image. First, dihydroxyacetone phosphate (or glycerone phosphate) from glycolysis is used by the cytosolic enzyme glycerol-3-phosphate dehydrogenase [NAD(+)] to synthesize sn-glycerol 3-phosphate. Second, the mitochondrial outer membrane enzyme glycerol-3-phosphate acyltransferase esterifies an acyl-group to the sn-1 position of sn-glycerol 3-phosphate to form 1-acyl-sn-glycerol 3-phosphate (lysophosphatidic acid or LPA). Third, the enzyme 1-acyl-sn-glycerol-3-phosphate acyltransferase converts LPA into phosphatidic acid (PA or 1,2-diacyl-sn-glycerol 3-phosphate) by esterifying an acyl-group to the sn-2 position of the glycerol backbone. PA is then transferred to the inner mitochondrial membrane to continue cardiolipin synthesis. Fourth, magnesium-dependent phosphatidate cytidylyltransferase catalyzes the conversion of PA into CDP-diacylglycerol. Fifth, CDP-diacylglycerol--glycerol-3-phosphate 3-phosphatidyltransferase synthesizes phosphatidylglycerophosphate (PGP). Sixth, phosphatidylglycerophosphatase and protein-tyrosine phosphatase dephosphorylates PGP to form phosphatidylglycerol (PG). Last, cardiolipin synthase catalyzes the synthesis of cardiolipin by transferring a phosphatidyl group from a second CDP-diacylglycerol to PG. It requires a divalent metal cation cofactor.

## References
PMID 16678169, PMID 21173190, PMID 22409430, PMID 18238778, PMID 24549054, PMID 7772607, PMID 14702039, PMID 17974005